# Biosynthesis of secondary metabolites - Corynebacterium marquesiae YSMAA1_1_H4
KEGG pathway cmau01110
Organism: Corynebacterium marquesiae YSMAA1_1_H4 (Prokaryotes > Bacteria > Actinomycetota > Mycobacteriales)
Genes are placed on KEGG's reference pathway by orthology. The organism may not use every step.
Only part of this genome's gene assignments is listed here.
Class: Pathway map

[Reactions]
L-Glutamate <=> L-Glutamyl-tRNA(Glu). tRNA(Glu) + L-Glutamate + ATP <=> L-Glutamyl-tRNA(Glu) + Diphosphate + AMP (R05578, EC 6.1.1.17). Catalysed by glutamyl-tRNA synthetase: gltX (ACKFR3_00405), gluQRS (ACKFR3_04780).
Glycine <=> Ammonia. Glycine + Tetrahydrofolate + NAD+ <=> 5,10-Methylenetetrahydrofolate + Ammonia + CO2 + NADH + H+ (R01221, EC 1.4.1.27). Catalysed by dihydrolipoyl dehydrogenase: lpdA (ACKFR3_04410); glycine cleavage system T protein (aminomethyltransferase): gcvT (ACKFR3_09295).
L-Methionine <=> S-Adenosyl-L-methionine. Orthophosphate + Diphosphate + S-Adenosyl-L-methionine <=> ATP + L-Methionine + H2O (R00177, EC 2.5.1.6). Catalysed by S-adenosylmethionine synthetase: metK (ACKFR3_11110).
(2S,4S)-4-Hydroxy-2,3,4,5-tetrahydrodipicolinate <=> 2,3,4,5-Tetrahydrodipicolinate. 2,3,4,5-Tetrahydrodipicolinate + NAD+ + H2O <=> (2S,4S)-4-Hydroxy-2,3,4,5-tetrahydrodipicolinate + NADH + H+ (R04198, EC 1.17.1.8). Catalysed by 4-hydroxy-tetrahydrodipicolinate reductase: dapB (ACKFR3_10345).
(2S,4S)-4-Hydroxy-2,3,4,5-tetrahydrodipicolinate <=> 2,3,4,5-Tetrahydrodipicolinate. 2,3,4,5-Tetrahydrodipicolinate + NADP+ + H2O <=> (2S,4S)-4-Hydroxy-2,3,4,5-tetrahydrodipicolinate + NADPH + H+ (R04199, EC 1.17.1.8). Catalysed by 4-hydroxy-tetrahydrodipicolinate reductase: dapB.
2-Dehydro-3-deoxy-D-arabino-heptonate 7-phosphate <=> 3-Dehydroquinate. 2-Dehydro-3-deoxy-D-arabino-heptonate 7-phosphate <=> 3-Dehydroquinate + Orthophosphate (R03083, EC 4.2.3.4). Catalysed by 3-dehydroquinate synthase: aroB (ACKFR3_10980).
Pyruvate <=> Phosphoenolpyruvate. ATP + Pyruvate <=> ADP + Phosphoenolpyruvate (R00200, EC 2.7.1.40). Catalysed by pyruvate kinase: pyk (ACKFR3_09820).
Pyruvate <=> Acetyl-CoA. Pyruvate + CoA + NAD+ <=> Acetyl-CoA + CO2 + NADH + H+ (R00209, EC 1.2.1.104). Catalysed by dihydrolipoyl dehydrogenase: lpdA.
2-Oxoglutarate <=> Succinyl-CoA. 2-Oxoglutarate + CoA + NAD+ <=> Succinyl-CoA + CO2 + NADH + H+ (R08549, EC 1.2.1.105). Catalysed by dihydrolipoyl dehydrogenase: lpdA.
N-Acetyl-L-glutamate <=> N-Acetyl-L-glutamate 5-phosphate. ATP + N-Acetyl-L-glutamate <=> ADP + N-Acetyl-L-glutamate 5-phosphate (R02649, EC 2.7.2.8). Catalysed by acetylglutamate kinase: argB (ACKFR3_00065).
L-Serine <=> Pyruvate. L-Serine <=> Pyruvate + Ammonia (R00220, EC 4.3.1.19). Catalysed by threonine dehydratase: ilvA (ACKFR3_09695).
D-Glyceraldehyde 3-phosphate <=> Glycerone phosphate (R01015, EC 5.3.1.1). Catalysed by triosephosphate isomerase (TIM): tpiA (ACKFR3_11200).
2-Oxoadipate <=> Glutaryl-CoA. 2-Oxoadipate + CoA + NAD+ <=> Glutaryl-CoA + CO2 + NADH + H+ (R01933, EC 1.2.1.-). Catalysed by dihydrolipoyl dehydrogenase: lpdA.
D-Glucose 1-phosphate <=> alpha-D-Glucose 6-phosphate (R00959, EC 5.4.2.2). Catalysed by phosphoglucomutase: pgm (ACKFR3_07755).
6-Phospho-D-gluconate <=> D-Ribulose 5-phosphate. 6-Phospho-D-gluconate + NADP+ <=> D-Ribulose 5-phosphate + CO2 + NADPH + H+ (R01528, EC 1.1.1.44). Catalysed by 6-phosphogluconate dehydrogenase: gndA (ACKFR3_11635).
6-Phospho-D-gluconate <=> D-Ribulose 5-phosphate. 6-Phospho-D-gluconate + NAD+ <=> D-Ribulose 5-phosphate + CO2 + NADH + H+ (R10221, EC 1.1.1.343). Catalysed by 6-phosphogluconate dehydrogenase: gndA.
D-Glucose 1-phosphate <=> D-Glucose 6-phosphate (R08639, EC 5.4.2.2). Catalysed by phosphoglucomutase: pgm.
L-Threonine <=> 2-Oxobutanoate. L-Threonine <=> 2-Oxobutanoate + Ammonia (R00996, EC 4.3.1.19). Catalysed by threonine dehydratase: ilvA.
Xanthosine 5'-phosphate <=> Xanthine. Xanthosine 5'-phosphate + Diphosphate <=> Xanthine + 5-Phospho-alpha-D-ribose 1-diphosphate (R02142, EC 2.4.2.8). Catalysed by hypoxanthine phosphoribosyltransferase: hpt (ACKFR3_07185).
Sulfate <=> Adenylyl sulfate. ATP + Sulfate <=> Diphosphate + Adenylyl sulfate (R00529, EC 2.7.7.4). Catalysed by sulfate adenylyltransferase subunit 2: cysD (ACKFR3_06770).
5'-Phosphoribosyl-N-formylglycinamide <=> 2-(Formamido)-N1-(5'-phosphoribosyl)acetamidine. ATP + 5'-Phosphoribosyl-N-formylglycinamide + L-Glutamine + H2O <=> ADP + Orthophosphate + 2-(Formamido)-N1-(5'-phosphoribosyl)acetamidine + L-Glutamate (R04463, EC 6.3.5.3). Catalysed by phosphoribosylformylglycinamidine synthase subunit PurL: purL (ACKFR3_07515).
2-(Formamido)-N1-(5'-phosphoribosyl)acetamidine <=> Aminoimidazole ribotide. ATP + 2-(Formamido)-N1-(5'-phosphoribosyl)acetamidine <=> ADP + Orthophosphate + Aminoimidazole ribotide (R04208, EC 6.3.3.1). Catalysed by phosphoribosylformylglycinamidine cyclo-ligase: purM (ACKFR3_07560).
Enzyme N6-(dihydrolipoyl)lysine + NAD+ <=> Enzyme N6-(lipoyl)lysine + NADH + H+ (R07618, EC 1.8.1.4). Catalysed by dihydrolipoyl dehydrogenase: lpdA.
